One subsystem of AGORA2 Bacillus atrophaeus BACI051 N, a genome-scale metabolic model of Bacillus atrophaeus BACI051 N, version 2.01: 198 reactions and 130 genes.

1. Demand for ATP, Cytosolic
   ATP + H2O -> ADP + H+ + phosphate  (cytosol)

2. DNA replication
   -> DNA replication  (cytosol)
   Genes: BAC51N_RS17835 and BAC51N_RS01475 and BAC51N_RS01360 and (BAC51N_RS06870 or WP_003326616.1 or ssbA [WP_003326057.1] or BAC51N_RS00785) and BAC51N_RS20035 and (BAC51N_RS17290 or BAC51N_RS15965 or WP_004429504.1 or BAC51N_RS02260 or WP_004429575.1) and BAC51N_RS00990 and (BAC51N_RS00665 or WP_010790566.1) and BAC51N_RS00690 and BAC51N_RS00640 and unknown gene and BAC51N_RS13465 and (WP_013390513.1 or BAC51N_RS01560) and WP_013390487.1 and BAC51N_RS08295 and BAC51N_RS03825 and BAC51N_RS03820 and (BAC51N_RS09935 or BAC51N_RS18860) and (WP_003326031.1 or BAC51N_RS00670) and BAC51N_RS17840 and BAC51N_RS08290 and BAC51N_RS00695 and BAC51N_RS15795

3. Protein biosynthesis
   -> Protein biosynthesis  (cytosol)
   Genes: BAC51N_RS15800 and BAC51N_RS19710 and BAC51N_RS00925 and unknown gene and BAC51N_RS01750 and BAC51N_RS00780 and BAC51N_RS17800 and BAC51N_RS19680 and BAC51N_RS15870 and BAC51N_RS19960 and BAC51N_RS00605 and BAC51N_RS19790 and BAC51N_RS16945 and (BAC51N_RS14100 or BAC51N_RS00040) and BAC51N_RS19685 and BAC51N_RS19320 and BAC51N_RS19795 and BAC51N_RS19785 and BAC51N_RS19880 and BAC51N_RS19835 and BAC51N_RS19770 and BAC51N_RS19905 and BAC51N_RS19560 and BAC51N_RS05225 and BAC51N_RS13890 and BAC51N_RS01495 and BAC51N_RS03545 and BAC51N_RS06095 and (BAC51N_RS20260 or BAC51N_RS14375) and BAC51N_RS13030 and BAC51N_RS19485 and BAC51N_RS13200 and BAC51N_RS00700 and BAC51N_RS15945 and BAC51N_RS19875 and BAC51N_RS19725 and BAC51N_RS19760 and BAC51N_RS19840 and BAC51N_RS01220 and BAC51N_RS19800 and BAC51N_RS19080 and BAC51N_RS15940 and BAC51N_RS17810 and BAC51N_RS19730 and BAC51N_RS01520 and BAC51N_RS00790 and BAC51N_RS19850 and BAC51N_RS00930 and BAC51N_RS15485 and BAC51N_RS19815 and BAC51N_RS19915 and BAC51N_RS20190 and BAC51N_RS15405 and BAC51N_RS19765 and (BAC51N_RS10940 or BAC51N_RS19935) and BAC51N_RS19805 and (BAC51N_RS01370 or WP_010788572.1) and BAC51N_RS19820 and BAC51N_RS19775 and (BAC51N_RS00895 or BAC51N_RS17805) and BAC51N_RS19780 and BAC51N_RS19830 and BAC51N_RS19970 and BAC51N_RS19825 and BAC51N_RS00975 and BAC51N_RS01850 and BAC51N_RS13430 and (WP_003328559.1 or BAC51N_RS13275) and BAC51N_RS01415 and BAC51N_RS06100 and BAC51N_RS19845 and BAC51N_RS19810 and BAC51N_RS19910 and BAC51N_RS19720 and BAC51N_RS15410 and BAC51N_RS19855 and BAC51N_RS19550

4. RNA transcription
   -> RNA transcription  (cytosol)
   Genes: BAC51N_RS02115 and BAC51N_RS01810 and BAC51N_RS02120 and BAC51N_RS19035 and BAC51N_RS19895 and unknown gene and (rpoD [WP_004429506.1] or BAC51N_RS15970) and unknown gene and (rnpA [WP_003326040.1] or BAC51N_RS00705) and BAC51N_RS01515 and (WP_003328975.1 or WP_003328307.1 or BAC51N_RS01470) and BAC51N_RS19890 and BAC51N_RS19715

Boundary reactions, cytosol, leaves the system: 2-(Hydroxymethyl)phenol; 4-Hydroxy-benzyl alcohol; 5-deoxyribose; 5-Methylthio-D-ribose; S-Adenosyl-4-methylthio-2-oxobutanoate; Hydroquinone; Sodium; Biotin; 5-Deoxyadenosine; teichuronic acid (GlcA + GalNac, 45 repeating unit); [ThiS protein].

Boundary reactions, cytosol, both ways: 4,5-dihydroxy-2,3-pentanedione; Produced biomass; Peptidoglycan polymer (n-1 subunits); Sulfur; Thiocarboxy-[ThiS protein].

Boundary reactions, extracellular space, both ways: 2-Dehydro-3-deoxy-D-gluconate; 4-Aminobutanoate; 4-Amino-5-hydroxymethyl-2-methylpyrimidine; 5-Aminosalicylic Acid (Mesalamine); 7-Aminoclonazepam; chenodeoxycholate; L-cysteate(1-); Acetate; N-Acetyl-5-Aminosalicylic Acid; N-acetyl-D-glucosamine; N-Acetylisoniazid; (R)-Acetoin; Adenosylcobalamin; 2-Oxoglutarate; D-alanine; L-alanine; L-alanyl-L-aspartate; L-alanyl-L-glutamine; L-alanyl-L-glutamate; L-alanylglycine; L-alanyl-L-histidine; L-alanyl-L-leucine; L-alanyl-L-threonine; Allantoin; 7-Amino Nitrozepam; L-arabinose; Arabinotriose; Arbutin; L-arginine; Arsenobetaine; arsenite; arsenate; L-aspartate; (R)-3-hydroxybutyrate; Biotin; butanesulfonate; benzoate; Benzamide; calcium(2+); Cob(I)alamin; Cob(II)alamin; Cadmium; cellobiose; L-cysteinylglycine; Chloramphenicol; Choline; Cholate; Choline sulfate; Citrate; Chloride; Carbon dioxide; Co2+; L-Carnitine; chromate; cytosine; crotonobetaine; Cu2+; Clonazepam; deoxycholic acid; Dextrin; Gemcitabine; 2,2-Difluorodeoxyuridine; glycochenodeoxycholate; 2-deoxy-D-ribose; ethanesulfonate; Fe3+; Ferrichrome; Folate; Formate; D-Fructose; Fumarate; D-Galactose; D-Galactarate; galactitol; D-Glucosamine; gamma-butyrobetaine; glycolaldehyde; glycocholate; D-glucose; D-gluconate; D-glucarate(2-); L-glutamine; L-glutamate; Glycine; Glycyl-L-asparagine; Glycyl-L-aspartate; glycine betaine; Glycerol; Glycerol 3-phosphate; Gly-Cys; Glycyl-L-glutamine; Glycyl-L-glutamate; Glycylleucine; Glycyl-L-methionine; Glycylphenylalanine; Glycylproline; Glycyl-L-tyrosine; proton; Water; hexanesulfonate; Hg2+; L-histidine; Hypoxanthine; L-isoleucine; myo-inositol; Isethionic acid; Isoniazid; potassium; L-lactate; Lactulose; Lactose; L-leucine; L-lysine; L-malate; Maltose; Maltohexaose; maltotriose; D-Mannose; mannotriose (beta-1,4); Melibiose; D-Methionine; L-methionine; L-methionyl-L-alanine; L-methionine-R-sulfoxide; L-Methionine Sulfoxide; magnesium; Mn2+; D-Mannitol; Molybdate; 3-(n-Morpholino)Propanesulfonic Acid; Menaquinone 8; methanesulfonate; Sodium; Nicotinate; Nitrosochloramphenicol; Ammonium; Nitrite; Nitrate; Nitrazepam, Benzalin, Neozepam; O2; octadecanoate (n-C18:0); Ornithine; oxalate(2-); Lead; Protoheme; hydrogenphosphate; Pimelate; (R)-Pantothenate; Diphosphate; L-proline.

Boundary reactions, extracellular space, both ways: R406; R788 (Fostamatinib); D-ribose; Riboflavin; Salicin; D-glucitol; L-Sorbitol (iMM904); D-serine; L-serine; sulfate; starch, structure 1 (1,6-{7[1,4-Glc], 4[1,4-Glc]}); starch, structure 2 (1,6-{2[1,4-Glc], [1,4-Glc]}); Stachyose; Succinate; Sucrose; sulfoacetate; Taurine; taurocholate; taurochenodeoxycholate; Taurodeoxycholic acid; Thiamin; Trehalose; L-tryptophan; uracil; L-valine; Xanthine; aldehydo-D-xylose; Zinc.

Genes: BAC51N_RS17835, BAC51N_RS01475, BAC51N_RS01360, BAC51N_RS06870, WP_003326616.1, ssbA, BAC51N_RS00785, BAC51N_RS20035, BAC51N_RS17290, BAC51N_RS15965, WP_004429504.1, BAC51N_RS02260, WP_004429575.1, BAC51N_RS00990, BAC51N_RS00665, WP_010790566.1, BAC51N_RS00690, BAC51N_RS00640, BAC51N_RS13465, WP_013390513.1, BAC51N_RS01560, WP_013390487.1, BAC51N_RS08295, BAC51N_RS03825, BAC51N_RS03820, BAC51N_RS09935, BAC51N_RS18860, WP_003326031.1, BAC51N_RS00670, BAC51N_RS17840, BAC51N_RS08290, BAC51N_RS00695, BAC51N_RS15795, BAC51N_RS15800, BAC51N_RS19710, BAC51N_RS00925, BAC51N_RS01750, BAC51N_RS00780, BAC51N_RS17800, BAC51N_RS19680, BAC51N_RS15870, BAC51N_RS19960, BAC51N_RS00605, BAC51N_RS19790, BAC51N_RS16945, BAC51N_RS14100, BAC51N_RS00040, BAC51N_RS19685, BAC51N_RS19320, BAC51N_RS19795, BAC51N_RS19785, BAC51N_RS19880, BAC51N_RS19835, BAC51N_RS19770, BAC51N_RS19905, BAC51N_RS19560, BAC51N_RS05225, BAC51N_RS13890, BAC51N_RS01495, BAC51N_RS03545, BAC51N_RS06095, BAC51N_RS20260, BAC51N_RS14375, BAC51N_RS13030, BAC51N_RS19485, BAC51N_RS13200, BAC51N_RS00700, BAC51N_RS15945, BAC51N_RS19875, BAC51N_RS19725, BAC51N_RS19760, BAC51N_RS19840, BAC51N_RS01220, BAC51N_RS19800, BAC51N_RS19080, BAC51N_RS15940, BAC51N_RS17810, BAC51N_RS19730, BAC51N_RS01520, BAC51N_RS00790, BAC51N_RS19850, BAC51N_RS00930, BAC51N_RS15485, BAC51N_RS19815, BAC51N_RS19915, BAC51N_RS20190, BAC51N_RS15405, BAC51N_RS19765, BAC51N_RS10940, BAC51N_RS19935, BAC51N_RS19805, BAC51N_RS01370, WP_010788572.1, BAC51N_RS19820, BAC51N_RS19775, BAC51N_RS00895, BAC51N_RS17805, BAC51N_RS19780, BAC51N_RS19830, BAC51N_RS19970, BAC51N_RS19825, BAC51N_RS00975, BAC51N_RS01850, BAC51N_RS13430, WP_003328559.1, BAC51N_RS13275, BAC51N_RS01415, BAC51N_RS06100, BAC51N_RS19845, BAC51N_RS19810, BAC51N_RS19910, BAC51N_RS19720, BAC51N_RS15410, BAC51N_RS19855, BAC51N_RS19550, BAC51N_RS02115, BAC51N_RS01810, BAC51N_RS02120, BAC51N_RS19035, BAC51N_RS19895, rpoD, BAC51N_RS15970, rnpA, BAC51N_RS00705, BAC51N_RS01515, WP_003328975.1, WP_003328307.1, BAC51N_RS01470, BAC51N_RS19890, BAC51N_RS19715

Subsystem: Exchange/demand reaction